# Phosphatidylethanolamine Biosynthesis PE(18:3(9Z,12Z,15Z)/18:1(11Z)) (SMP0166878, PW168547)

Organism: Rattus norvegicus
Category: Metabolite Pathway / Metabolic
Propagated by homology from SMP0015351

## Summary
Phosphatidylethanolamines (PE) are a class of phospholipids that incorporate a phosphoric acid headgroup into a diacylglycerol backbone. They are the second most abundant phospholipid in eukaryotic cell membranes, and contrary to phosphatidylcholine, it is concentrated with phosphatidylserine in the cell membrane's inner leaflet. In Homo sapiens, there exist two phosphatidylethanolamine biosynthesis pathways. In the visualization, all enzymes that are dark green in colour are membrane-localized. The first pathway synthesizes phosphatidylethanolamine from ethanolamine via the Kennedy pathway. First, the cytosol-localized enzyme choline/ethanolamine kinase catalyzes the conversion of choline into phosphocholine. Second, choline-phosphate cytidylyltransferase, localized to the endoplasmic reticulum membrane, catalyzes the conversion of phosphocholine to CDP-choline. Last, choline/ethanolaminephosphotransferase catalyzes phosphatidylcholine biosynthesis from CDP-choline. It requires either magnesium or manganese ions as cofactors. Phosphatidylethanolamine is also synthesized from phosphatidylserine at the mitochondrial inner membrane by phosphatidylserine decarboxylase. Phosphatidylserine, itself, is synthesized using a base-exchange reaction with phosphatidylcholine. This reaction is catalyzed by phosphatidylserine synthase which is located in the endoplasmic reticulum membrane.

## Reactions among these elements
1. Ethanolamine + Adenosine triphosphate => O-Phosphoethanolamine + Adenosine diphosphate + Hydrogen Ion; enzyme: Choline/ethanolamine kinase (Chka)
2. CDP-ethanolamine + DG(18:3(9Z,12Z,15Z)/18:1(11Z)/0:0) => Cytidine monophosphate + PE(18:3(9Z,12Z,15Z)/18:1(11Z)); enzyme: Choline/ethanolaminephosphotransferase
3. PC(18:3(9Z,12Z,15Z)/18:1(11Z)) + L-Serine => Choline + PS(18:3(9Z,12Z,15Z)/18:1(11Z)); enzyme: Phosphatidylserine synthase
4. PS(18:3(9Z,12Z,15Z)/18:1(11Z)) => PE(18:3(9Z,12Z,15Z)/18:1(11Z)) + Carbon dioxide; enzyme: Phosphatidylserine decarboxylase

## Proteins
Choline/ethanolamine kinase; Choline-phosphate cytidylyltransferase B; PhosphatidylSerine SYnthase; Choline/EthanolaminePhosphoTransferase

## Genes in the diagram
Etnk2, Pcyt1b, Ptdss1, Pisd, Selenoi

## Metabolites
Adenosine diphosphate; Adenosine triphosphate; Carbon dioxide; CDP-ethanolamine; Choline; Cytidine monophosphate; Cytidine triphosphate; DG(18:3(9Z,12Z,15Z)/18:1(11Z)/0:0); Ethanolamine; Hydrogen Ion; L-Serine; O-Phosphoethanolamine; PC(18:3(9Z,12Z,15Z)/18:1(11Z)); PE(18:3(9Z,12Z,15Z)/18:1(11Z)); Phosphatidylcholine; PS(18:3(9Z,12Z,15Z)/18:1(11Z)); Pyrophosphate

## References
PMID 15057822, PMID 15632090, PMID 22673903